One subsystem of subset_of_ecoli (Porthmeus/MeMoMe), a genome-scale metabolic model of Escherichia coli str. K-12 substr. MG1655: 20 reactions and 5 genes.

1. fatty-acid--CoA ligase (hexadecanoate), EC 6.2.1.3
   ATP + Coenzyme A + Hexadecanoate (n-C16:0) <=> AMP + Palmitoyl-CoA (n-C16:0CoA) + Diphosphate  (cytoplasm)
   Genes: 511145.12.peg.1772 or 511145.12.peg.1881

2. 3-hydroxyacyl-CoA dehydrogenase (acetoacetyl-CoA), EC 1.1.1.35
   Acetoacetyl-CoA + proton + Nicotinamide adenine dinucleotide - reduced <=> (S)-3-hydroxybutanoyl-CoA(4-) + Nicotinamide adenine dinucleotide  (cytoplasm)
   Genes: 511145.12.peg.2437 or 511145.12.peg.3960

3. 3-hydroxyacyl-CoA dehydratase (3-hydroxybutanoyl-CoA), EC 4.2.1.17
   (S)-3-hydroxybutanoyl-CoA(4-) <=> crotonoyl-CoA(4-) + Water  (cytoplasm)
   Genes: 511145.12.peg.2437 or 511145.12.peg.3960

4. 3-hydroxyacyl-CoA dehydrogenase (3-oxohexanoyl-CoA), EC 1.1.1.35
   3-Oxohexanoyl-CoA + proton + Nicotinamide adenine dinucleotide - reduced <=> (S)-3-Hydroxyhexanoyl-CoA + Nicotinamide adenine dinucleotide  (cytoplasm)
   Genes: 511145.12.peg.2437 or 511145.12.peg.3960

5. 3-hydroxyacyl-CoA dehydratase (3-hydroxyhexanoyl-CoA), EC 4.2.1.17
   (S)-3-Hydroxyhexanoyl-CoA <=> Water + trans-Hex-2-enoyl-CoA  (cytoplasm)
   Genes: 511145.12.peg.2437 or 511145.12.peg.3960

6. 3-hydroxyacyl-CoA dehydrogenase (3-oxooctanoyl-CoA), EC 1.1.1.35
   3-Oxooctanoyl-CoA + proton + Nicotinamide adenine dinucleotide - reduced <=> (S)-3-Hydroxyoctanoyl-CoA + Nicotinamide adenine dinucleotide  (cytoplasm)
   Genes: 511145.12.peg.2437 or 511145.12.peg.3960

7. 3-hydroxyacyl-CoA dehydratase (3-hydroxyoctanoyl-CoA), EC 4.2.1.17
   (S)-3-Hydroxyoctanoyl-CoA <=> Water + trans-Oct-2-enoyl-CoA  (cytoplasm)
   Genes: 511145.12.peg.2437 or 511145.12.peg.3960

8. acyl-CoA dehydrogenase (octanoyl-CoA), reversed, EC 1.3.8.7, 1.3.8.8
   proton + Nicotinamide adenine dinucleotide - reduced + trans-Oct-2-enoyl-CoA => Nicotinamide adenine dinucleotide + Octanoyl-CoA (n-C8:0CoA)  (cytoplasm)
   Genes: 511145.12.peg.223

9. 3-hydroxyacyl-CoA dehydrogenase (3-oxodecanoyl-CoA), EC 1.1.1.35
   3-Oxodecanoyl-CoA + proton + Nicotinamide adenine dinucleotide - reduced <=> (S)-3-Hydroxydecanoyl-CoA + Nicotinamide adenine dinucleotide  (cytoplasm)
   Genes: 511145.12.peg.2437 or 511145.12.peg.3960

10. 3-hydroxyacyl-CoA dehydratase (3-hydroxydecanoyl-CoA), EC 4.2.1.17
   (S)-3-Hydroxydecanoyl-CoA <=> trans-Dec-2-enoyl-CoA + Water  (cytoplasm)
   Genes: 511145.12.peg.2437 or 511145.12.peg.3960

11. acyl-CoA dehydrogenase (decanoyl-CoA), reversed, EC 1.3.8.7, 1.3.8.8
   trans-Dec-2-enoyl-CoA + proton + Nicotinamide adenine dinucleotide - reduced => Decanoyl-CoA (n-C10:0CoA) + Nicotinamide adenine dinucleotide  (cytoplasm)
   Genes: 511145.12.peg.223

12. 3-hydroxyacyl-CoA dehydrogenase (3-oxododecanoyl-CoA), EC 1.1.1.35
   3-Oxododecanoyl-CoA + proton + Nicotinamide adenine dinucleotide - reduced <=> (S)-3-Hydroxydodecanoyl-CoA + Nicotinamide adenine dinucleotide  (cytoplasm)
   Genes: 511145.12.peg.2437 or 511145.12.peg.3960

13. 3-hydroxyacyl-CoA dehydratase (3-hydroxydodecanoyl-CoA), EC 4.2.1.17
   (S)-3-Hydroxydodecanoyl-CoA <=> trans-Dodec-2-enoyl-CoA + Water  (cytoplasm)
   Genes: 511145.12.peg.2437 or 511145.12.peg.3960

14. acyl-CoA dehydrogenase (dodecanoyl-CoA), reversed, EC 1.3.8.7, 1.3.8.8
   trans-Dodec-2-enoyl-CoA + proton + Nicotinamide adenine dinucleotide - reduced => Dodecanoyl-CoA (n-C12:0CoA) + Nicotinamide adenine dinucleotide  (cytoplasm)
   Genes: 511145.12.peg.223

15. 3-hydroxyacyl-CoA dehydrogenase (3-oxotetradecanoyl-CoA), EC 1.1.1.35
   3-Oxotetradecanoyl-CoA + proton + Nicotinamide adenine dinucleotide - reduced <=> (S)-3-Hydroxytetradecanoyl-CoA + Nicotinamide adenine dinucleotide  (cytoplasm)
   Genes: 511145.12.peg.2437 or 511145.12.peg.3960

16. 3-hydroxyacyl-CoA dehydratase (3-hydroxytetradecanoyl-CoA), EC 4.2.1.17
   (S)-3-Hydroxytetradecanoyl-CoA <=> Water + trans-Tetradec-2-enoyl-CoA  (cytoplasm)
   Genes: 511145.12.peg.2437 or 511145.12.peg.3960

17. acyl-CoA dehydrogenase (tetradecanoyl-CoA), reversed, EC 1.3.8.7, 1.3.8.8
   proton + Nicotinamide adenine dinucleotide - reduced + trans-Tetradec-2-enoyl-CoA => Nicotinamide adenine dinucleotide + Tetradecanoyl-CoA (n-C14:0CoA)  (cytoplasm)
   Genes: 511145.12.peg.223

18. 3-hydroxyacyl-CoA dehydrogenase (3-oxohexadecanoyl-CoA), EC 1.1.1.35
   3-oxopalmitoyl-CoA(4-) + proton + Nicotinamide adenine dinucleotide - reduced <=> (S)-3-Hydroxyhexadecanoyl-CoA + Nicotinamide adenine dinucleotide  (cytoplasm)
   Genes: 511145.12.peg.2437 or 511145.12.peg.3960

19. 3-hydroxyacyl-CoA dehydratase (3-hydroxyhexadecanoyl-CoA), EC 4.2.1.17
   (S)-3-Hydroxyhexadecanoyl-CoA <=> Water + trans-Hexadec-2-enoyl-CoA  (cytoplasm)
   Genes: 511145.12.peg.2437 or 511145.12.peg.3960

20. acyl-CoA dehydrogenase (hexadecanoyl-CoA), irreversible, EC 1.3.8.7, 1.3.8.8
   proton + trans-Hexadec-2-enoyl-CoA + Nicotinamide adenine dinucleotide - reduced => Nicotinamide adenine dinucleotide + Palmitoyl-CoA (n-C16:0CoA)  (cytoplasm)
   Genes: 511145.12.peg.223

Subsystem: Fatty acid synthesis